Cardiolipin Biosynthesis CL(18:0/22:6(4Z,7Z,10Z,13Z,16Z,19Z)/18:1(9Z)/18:1(11Z)) (SMP0069846, PW070860)

Organism: Mus musculus
Category: Metabolic

Reactions and transport:
1. NADH + Dihydroxyacetone phosphate + Hydrogen Ion => NAD + Glycerol 3-phosphate; catalysed by Glycerol-3-phosphate dehydrogenase [NAD(+)], cytoplasmic (Gpd1)
2. Stearoyl-CoA + Glycerol 3-phosphate => Coenzyme A + LPA(18:0/0:0); catalysed by Glycerol-3-phosphate acyltransferase 1, mitochondrial (Gpam)
3. Docosahexaenoyl-CoA + LPA(18:0/0:0) => Coenzyme A + PA(18:0/22:6(4Z,7Z,10Z,13Z,16Z,19Z)); catalysed by 1-acyl-sn-glycerol-3-phosphate acyltransferase epsilon (Agpat5)
4. Transport: PA(18:0/22:6(4Z,7Z,10Z,13Z,16Z,19Z)) [Mitochondrial Outer Membrane] => PA(18:0/22:6(4Z,7Z,10Z,13Z,16Z,19Z)) [Mitochondrial Inner Membrane]
5. Cytidine triphosphate + PA(18:0/22:6(4Z,7Z,10Z,13Z,16Z,19Z)) => CDP-DG(18:0/22:6(4Z,7Z,10Z,13Z,16Z,19Z)) + Pyrophosphate; catalysed by Phosphatidate cytidylyltransferase 2 (Cds2); EC 2.7.7.41
6. CDP-DG(18:0/22:6(4Z,7Z,10Z,13Z,16Z,19Z)) + Glycerol 3-phosphate => Cytidine monophosphate + PGP(18:0/22:6(4Z,7Z,10Z,13Z,16Z,19Z)); catalysed by CDP-diacylglycerol--glycerol-3-phosphate 3-phosphatidyltransferase, mitochondrial (Pgs1); EC 2.7.8.5
7. Water + PGP(18:0/22:6(4Z,7Z,10Z,13Z,16Z,19Z)) => PG(18:0/22:6(4Z,7Z,10Z,13Z,16Z,19Z)) + Phosphate; catalysed by Phosphatidylglycerophosphatase and protein-tyrosine phosphatase 1 (Ptpmt1)
8. CDP-DG(18:1(9Z)/18:1(11Z)) + PG(18:0/22:6(4Z,7Z,10Z,13Z,16Z,19Z)) => Cytidine monophosphate + CL(18:0/22:6(4Z,7Z,10Z,13Z,16Z,19Z)/18:1(9Z)/18:1(11Z)); catalysed by Cardiolipin synthase (CMP-forming) (Crls1)

Linked pathways:
Glycolysis via Dihydroxyacetone phosphate

Proteins:
Glycerol-3-phosphate acyltransferase 1, mitochondrial (Gpam, Q61586); Phosphatidylglycerophosphatase and protein-tyrosine phosphatase 1 (Ptpmt1, Q66GT5); CDP-diacylglycerol--glycerol-3-phosphate 3-phosphatidyltransferase, mitochondrial (Pgs1, Q8BHF7); Phosphatidate cytidylyltransferase 2 (Cds2, Q99L43); 1-acyl-sn-glycerol-3-phosphate acyltransferase epsilon (Agpat5, Q9D1E8); Cardiolipin synthase (CMP-forming) (Crls1, Q80ZM8); Glycerol-3-phosphate dehydrogenase [NAD(+)], cytoplasmic (Gpd1, P13707)

Metabolites:
CDP-DG(18:0/22:6(4Z,7Z,10Z,13Z,16Z,19Z)); CDP-DG(18:1(9Z)/18:1(11Z)); CL(18:0/22:6(4Z,7Z,10Z,13Z,16Z,19Z)/18:1(9Z)/18:1(11Z)); Coenzyme A; Cytidine monophosphate; Cytidine triphosphate; Dihydroxyacetone phosphate; Docosahexaenoyl-CoA; Glycerol 3-phosphate; Hydrogen Ion; LPA(18:0/0:0); NAD; NADH; PA(18:0/22:6(4Z,7Z,10Z,13Z,16Z,19Z)); PG(18:0/22:6(4Z,7Z,10Z,13Z,16Z,19Z)); PGP(18:0/22:6(4Z,7Z,10Z,13Z,16Z,19Z)); Phosphate; Pyrophosphate; Stearoyl-CoA; Water

Description:
Cardiolipin (CL) is an important component of the inner mitochondrial membrane where it constitutes about 20% of the total lipid composition. It is essential for the optimal function of numerous enzymes that are involved in mitochondrial energy metabolism (Wikipedia). Cardiolipin biosynthesis occurs mainly in the mitochondria, but there also exists an alternative synthesis route for CDP-diacylglycerol that takes place in the endoplasmic reticulum. This second route may supplement this pathway. All membrane-localized enzymes are coloured dark green in the image. First, dihydroxyacetone phosphate (or glycerone phosphate) from glycolysis is used by the cytosolic enzyme glycerol-3-phosphate dehydrogenase [NAD(+)] to synthesize sn-glycerol 3-phosphate. Second, the mitochondrial outer membrane enzyme glycerol-3-phosphate acyltransferase esterifies an acyl-group to the sn-1 position of sn-glycerol 3-phosphate to form 1-acyl-sn-glycerol 3-phosphate (lysophosphatidic acid or LPA). Third, the enzyme 1-acyl-sn-glycerol-3-phosphate acyltransferase converts LPA into phosphatidic acid (PA or 1,2-diacyl-sn-glycerol 3-phosphate) by esterifying an acyl-group to the sn-2 position of the glycerol backbone. PA is then transferred to the inner mitochondrial membrane to continue cardiolipin synthesis. Fourth, magnesium-dependent phosphatidate cytidylyltransferase catalyzes the conversion of PA into CDP-diacylglycerol. Fifth, CDP-diacylglycerol--glycerol-3-phosphate 3-phosphatidyltransferase synthesizes phosphatidylglycerophosphate (PGP). Sixth, phosphatidylglycerophosphatase and protein-tyrosine phosphatase dephosphorylates PGP to form phosphatidylglycerol (PG). Last, cardiolipin synthase catalyzes the synthesis of cardiolipin by transferring a phosphatidyl group from a second CDP-diacylglycerol to PG. It requires a divalent metal cation cofactor.